One subsystem of akk_GCF_026072915.1 (Zhangjyfree/fast-mic-manuscript), a genome-scale metabolic model of an organism or community that the file does not name: 20 reactions and 6 genes.

- NAD + L-Malate ⇌ H+ + NADH + Oxaloacetate in the cytosol. (S)-malate:NAD+ oxidoreductase (EC 1.1.1.37), encoded by NZ_AP025943_1_343.
- L-Malate ⇌ H2O + Fumarate in the cytosol. (S)-malate hydro-lyase (fumarate-forming) (EC 4.2.1.2), encoded by NZ_AP025943_1_2157.
- Fumarate + Menaquinol 8 → Succinate + Menaquinone 8 in the cytosol. fumarate reductase (EC 1.3.5.1), encoded by NZ_AP025943_1_1254.
- ATP + CoA + Succinate ⇌ Phosphate + ADP + Succinyl-CoA in the cytosol. Succinate:CoA ligase (ADP-forming) (EC 6.2.1.5), encoded by NZ_AP025943_1_2132 and NZ_AP025943_1_2133.
- H+ + CO2 + Succinyl-CoA + 2 Reducedferredoxin ⇌ CoA + 2-Oxoglutarate + 2 Oxidizedferredoxin in the cytosol. 2-oxoglutarate synthase (EC 1.2.7.3), no gene assigned.
- H+ + CO2 + Acetyl-CoA + 2 Reducedferredoxin ⇌ Pyruvate + CoA + 2 Oxidizedferredoxin in the cytosol. pyruvate ferredoxin oxidoreductase (EC 1.2.7.1), no gene assigned.
- Succinate + Ubiquinone-8 → Fumarate + Ubiquinol-8 in the cytosol. fumarate reductase complex (i.e. FRD, involved in anaerobic respiration, repressed in aerobic respiration) (EC 1.3.5.1), encoded by NZ_AP025943_1_1254.
- Fumarate + 2-Demethylmenaquinol 8 → Succinate + 2-Demethylmenaquinone 8 in the cytosol. fumarate reductase (EC 1.3.5.1), encoded by NZ_AP025943_1_1254.
- Succinate + Ubiquinone-6 → Fumarate + Ubiquinol-6 in the cytosol. Succinic dehydrogenase (EC 1.3.5.1), encoded by NZ_AP025943_1_1254.
- Fumarate + Menaquinol6 → Succinate + Menaquinone6 in the cytosol. fumarate reductase (EC 1.3.5.1), encoded by NZ_AP025943_1_1254.
- Fumarate [cytosol] + mql7 [extracellular space] ⇌ Succinate [cytosol] + Menaquinone 7 [extracellular space]. succinate dehydrogenase (menaquinol 7:0 proton) (EC 1.3.5.1), encoded by NZ_AP025943_1_1254.
- Fumarate [cytosol] + methymenaquinol 7 [extracellular space] → Succinate [cytosol] + methylmenaquinone 7 [extracellular space]. succinate dehydrogenase (methylmenaquinol 7: 0proton) (EC 1.3.5.1), encoded by NZ_AP025943_1_1254.
- Citrate ⇌ Isocitrate in the cytosol. citrate hydroxymutase (EC 4.2.1.3), encoded by NZ_AP025943_1_898.
- Isocitrate ⇌ H2O + cis-Aconitate in the cytosol. isocitrate hydro-lyase (cis-aconitate-forming) (EC 4.2.1.3), encoded by NZ_AP025943_1_898.
- Citrate ⇌ H2O + cis-Aconitate in the cytosol. citrate hydro-lyase (cis-aconitate-forming) (EC 4.2.1.3), encoded by NZ_AP025943_1_898.
- D-threo-Isocitric acid ⇌ H2O + cis-Aconitate in the cytosol. isocitrate hydro-lyase (cis-aconitate-forming) (EC 4.2.1.3), encoded by NZ_AP025943_1_898.
- D-erythro-Isocitric acid ⇌ H2O + cis-Aconitate in the cytosol. isocitrate hydro-lyase (cis-aconitate-forming) (EC 4.2.1.3), encoded by NZ_AP025943_1_898.
- H+ + ATP + CoA + Itaconate ⇌ Phosphate + ADP + Itaconyl-CoA in the cytosol. Itaconate:CoA ligase (ADP-forming) (EC 6.2.1.5), encoded by NZ_AP025943_1_2132 and NZ_AP025943_1_2133.
- Citrate ⇌ D-threo-Isocitric acid in the cytosol. citrate hydroxymutase (EC 4.2.1.3), encoded by NZ_AP025943_1_898.
- Citrate ⇌ D-erythro-Isocitric acid in the cytosol. citrate hydroxymutase (EC 4.2.1.3), encoded by NZ_AP025943_1_898.

Genes: NZ_AP025943_1_343, NZ_AP025943_1_2132, NZ_AP025943_1_2133, NZ_AP025943_1_2157, NZ_AP025943_1_898, NZ_AP025943_1_1254

Subsystem: reductive TCA cycle II